# Cardiolipin Biosynthesis CL(10:0/10:0/10:0/a-13:0) (SMP0175291)

Organism: Homo sapiens
Category: Metabolite Pathway / Metabolic

## Summary
Cardiolipin (CL) is an important component of the inner mitochondrial membrane where it constitutes about 20% of the total lipid composition. It is essential for the optimal function of numerous enzymes that are involved in mitochondrial energy metabolism (Wikipedia). Cardiolipin biosynthesis occurs mainly in the mitochondria, but there also exists an alternative synthesis route for CDP-diacylglycerol that takes place in the endoplasmic reticulum. This second route may supplement this pathway. All membrane-localized enzymes are coloured dark green in the image. First, dihydroxyacetone phosphate (or glycerone phosphate) from glycolysis is used by the cytosolic enzyme glycerol-3-phosphate dehydrogenase [NAD(+)] to synthesize sn-glycerol 3-phosphate. Second, the mitochondrial outer membrane enzyme glycerol-3-phosphate acyltransferase esterifies an acyl-group to the sn-1 position of sn-glycerol 3-phosphate to form 1-acyl-sn-glycerol 3-phosphate (lysophosphatidic acid or LPA). Third, the enzyme 1-acyl-sn-glycerol-3-phosphate acyltransferase converts LPA into phosphatidic acid (PA or 1,2-diacyl-sn-glycerol 3-phosphate) by esterifying an acyl-group to the sn-2 position of the glycerol backbone. PA is then transferred to the inner mitochondrial membrane to continue cardiolipin synthesis. Fourth, magnesium-dependent phosphatidate cytidylyltransferase catalyzes the conversion of PA into CDP-diacylglycerol. Fifth, CDP-diacylglycerol--glycerol-3-phosphate 3-phosphatidyltransferase synthesizes phosphatidylglycerophosphate (PGP). Sixth, phosphatidylglycerophosphatase and protein-tyrosine phosphatase dephosphorylates PGP to form phosphatidylglycerol (PG). Last, cardiolipin synthase catalyzes the synthesis of cardiolipin by transferring a phosphatidyl group from a second CDP-diacylglycerol to PG. It requires a divalent metal cation cofactor.

## Proteins
Glycerol-3-phosphate dehydrogenase [NAD(+)], cytoplasmic (GPD1, P21695); 1-Acyl-sn-glycerol-3-phosphate acyltransferase epsilon (AGPAT5, Q9NUQ2); Phosphatidate cytidylyltransferase 2 (CDS2, O95674); CDP-diacylglycerol--glycerol-3-phosphate 3-phosphatidyltransferase, mitochondrial (PGS1, Q32NB8); Phosphatidylglycerophosphatase and protein-tyrosine phosphatase 1 (PTPMT1, Q8WUK0); Cardiolipin synthase (CRLS1, Q9UJA2)

## Metabolites
CDP-DG(10:0/10:0); Cytidine monophosphate; Cytidine triphosphate; Decanoyl-CoA; Dihydroxyacetone phosphate; Glycerol 3-phosphate; LysoPA(10:0/0:0); NAD; NADH; PA(10:0/10:0); PG(16:0/16:0); PGP(10:0/10:0)

## Reactions among these elements
1. Dihydroxyacetone phosphate + NADH => Glycerol 3-phosphate + NAD; enzyme: Glycerol-3-phosphate dehydrogenase [NAD(+)], cytoplasmic (GPD1)
2. Decanoyl-CoA + Glycerol 3-phosphate => Coenzyme A + LysoPA(10:0/0:0); enzyme: Glycerol-3-phosphate acyltransferase (GPAM), glycerol-3-phosphate acyltransferase
3. LysoPA(10:0/0:0) + Decanoyl-CoA => Coenzyme A + PA(10:0/10:0); enzyme: 1-Acyl-sn-glycerol-3-phosphate acyltransferase epsilon

## References
PMID 16678169, PMID 21173190, PMID 22409430, PMID 18238778, PMID 16460752, PMID 24549054, PMID 7772607, PMID 14702039, PMID 17974005